Path2Models BMID000000141022: Fatty acid degradation
Organism: Oenococcus oeni (strain ATCC BAA-331 / PSU-1)
5 reactions and 10 genes.
The model assigns no subsystems; reactions are grouped by the KEGG pathway of their KEGG reaction, so a group may be only a fragment of its pathway. Arrows are two-way because the pipeline did not curate directions.

- CoA + 3-oxohexanoyl-CoA <=> acetyl-CoA(4-) + butanoyl-CoA in the intracellular. butanoyl-CoA:acetyl-CoA C-butanoyltransferase (EC 2.3.1.155, 2.3.1.16, 2.3.1.9), encoded by OEOE_0529.
- CoA + acetoacetyl-CoA(4-) <=> 2 acetyl-CoA(4-) in the intracellular. Acetyl-CoA:acetyl-CoA C-acetyltransferase (EC 2.3.1.16, 2.3.1.9), encoded by OEOE_0529.
- diphosphate(3-) + AMP + palmitoyl-CoA <=> palmitate + CoA + ATP in the intracellular. Palmitate:CoA ligase (AMP-forming) (EC 6.2.1.12, 6.2.1.3), encoded by MetaCyc_GHNL_280_MONOMER or MetaCyc_GHNL_1263_MONOMER or MetaCyc_GHNL_1366_MONOMER.
- H(+) + NADH(2-) + aldehyde <=> NAD(+) + a primary alcohol in the intracellular. primary_alcohol:NAD+ oxidoreductase (EC 1.1.1.1, 1.1.1.71), encoded by OEOE_0527 or OEOE_1248 or OEOE_1330 or MetaCyc_GHNL_527_MONOMER or MetaCyc_GHNL_1248_MONOMER.
- H2O + aldehyde + NAD(+) <=> 2 H(+) + NADH(2-) + fatty acid anion in the intracellular. Aldehyde:NAD+ oxidoreductase (EC 1.2.1.3, 1.2.1.5), encoded by MetaCyc_GHNL_1299_MONOMER.